lane121s003965_shovill (franciscozorrilla/soil_auxo): Phosphate and sulfur
Organism: an organism or community that the file does not name
7 reactions and 1 gene.
The model file names no subsystems; reactions are grouped by the subsystem or pathway that their identifiers have in BiGG, VMH, KEGG or MetaCyc, so a group may be only a fragment of its pathway.

1. FMN dependent monooxygenase  ethanesulfonate (FDMO1)
   Ethanesulfonate + Flavin mononucleotide reduced C17H21N4O9P + O2 → Acetaldehyde + FMN C17H19N4O9P + H2O + H+ + Sulfite  (cytosol)
   Genes: contig00004_299

2. FMN dependent monooxygenase  butanesulfonate (FDMO2_1)
   Butanesulfonate + Flavin mononucleotide reduced C17H21N4O9P + O2 → Butanal + FMN C17H19N4O9P + H2O + H+ + Sulfite  (cytosol)
   Genes: contig00004_299

3. FMN dependent monooxygenase  hexanesulfonate (FDMO3_1)
   Flavin mononucleotide reduced C17H21N4O9P + Hexanesulfonate + O2 → FMN C17H19N4O9P + H2O + H+ + Hexanal + Sulfite  (cytosol)
   Genes: contig00004_299

4. FMN dependent monooxygenase  taurine (FDMO4_1)
   Flavin mononucleotide reduced C17H21N4O9P + O2 + Taurine → Aminoacetaldehyde C2H5NO + FMN C17H19N4O9P + H2O + H+ + Sulfite  (cytosol)
   Genes: contig00004_299

5. FMN dependent monooxygenase  sulfoacetate (FDMO5_1)
   Flavin mononucleotide reduced C17H21N4O9P + O2 + Sulfoacetate → FMN C17H19N4O9P + Glyoxylate + H2O + H+ + Sulfite  (cytosol)
   Genes: contig00004_299

6. FMN dependent monooxygenase  isethionate (FDMO6_1)
   Flavin mononucleotide reduced C17H21N4O9P + Isethionate + O2 → FMN C17H19N4O9P + Glycolaldehyde + H2O + H+ + Sulfite  (cytosol)
   Genes: contig00004_299

7. FmnRD dependent monooxygenase  methanesulfonate (FDMO_1)
   Flavin mononucleotide reduced C17H21N4O9P + Methanesulfonate + O2 → Formaldehyde + FMN C17H19N4O9P + H2O + H+ + Sulfite  (cytosol)
   Genes: contig00004_299